A KEGG organism pathway
Organism: Erythrobacter sp. JK5 (Prokaryotes > Bacteria > Alphaproteobacteria > Erythrobacter)
Derived from the reference map by orthology, which does not show that the pathway is active here.

[Reactions]
Propenoyl-CoA <=> 3-Hydroxypropionyl-CoA. 3-Hydroxypropionyl-CoA <=> Propenoyl-CoA + H2O (R03045, EC 4.2.1.17). Catalysed by enoyl-CoA hydratase: KDC96_16235.
3-Oxopropanoate => Acetyl-CoA. 3-Oxopropanoate + CoA + NAD+ <=> Acetyl-CoA + CO2 + NADH + H+ (R00705, EC 1.2.1.18, 1.2.1.27). Catalysed by malonate-semialdehyde dehydrogenase (acetylating) / methylmalonate-semialdehyde dehydrogenase: KDC96_16275.
3-Oxopropanoate => Acetyl-CoA. 3-Oxopropanoate + CoA + NADP+ <=> Acetyl-CoA + CO2 + NADPH + H+ (R00706, EC 1.2.1.18). Catalysed by malonate-semialdehyde dehydrogenase (acetylating) / methylmalonate-semialdehyde dehydrogenase: KDC96_16275.
beta-Alanine => Pantothenate. ATP + (R)-Pantoate + beta-Alanine <=> AMP + Diphosphate + Pantothenate (R02473, EC 6.3.2.1). Catalysed by pantoate--beta-alanine ligase: panC (KDC96_13960).

This pathway is beta-Alanine metabolism - Erythrobacter sp. JK5.
KEGG pathway eryt00410
Class: Metabolism > Metabolism of other amino acids
